Pathway: Nonribosomal peptide structures - Klebsiella sp. X13
KEGG pathway rao01054
Organism: Klebsiella sp. X13 (Prokaryotes > Bacteria > Enterobacteria > Klebsiella)
Projected from a reference pathway through KEGG orthologs, so not all of it need apply to this organism.
Class: Metabolism > Metabolism of terpenoids and polyketides

Genes
DSD31_23500: aspartate/glutamate racemase family protein [K01779; EC 5.1.1.13]
